A KEGG organism pathway
Organism: vog
Projected from a reference pathway through KEGG orthologs, so not all of it need apply to this organism.
Only part of this genome's gene assignments is listed here.

[Reaction sequence 1]
(1) Acetyl-CoA <=> Acetyl phosphate. Acetyl-CoA + Orthophosphate <=> CoA + Acetyl phosphate (R00230, EC 2.3.1.8). Catalysed by phosphate acetyltransferase: LCH97_09025; phosphate acetyltransferase: pta (LCH97_02405).
(2) Acetyl phosphate <=> Acetate. ATP + Acetate <=> ADP + Acetyl phosphate (R00315, EC 2.7.2.1). Catalysed by acetate kinase: LCH97_02410, LCH97_09030.

[Further reactions]
Acetyl-CoA => Malonyl-CoA. ATP + Acetyl-CoA + HCO3- <=> ADP + Orthophosphate + Malonyl-CoA (R00742, EC 6.4.1.2). Catalysed by acetyl-CoA carboxylase, biotin carboxylase subunit: accC (LCH97_09320); acetyl-CoA carboxylase carboxyl transferase subunit alpha: LCH97_03235; acetyl-CoA carboxylase carboxyl transferase subunit beta: accD (LCH97_02340); acetyl-CoA carboxylase biotin carboxyl carrier protein: accB (LCH97_09315).
Fumarate <=> (S)-Malate. (S)-Malate <=> Fumarate + H2O (R01082, EC 4.2.1.2). Catalysed by fumarate hydratase, class I: LCH97_17305.
Acetoacetyl-CoA => Acetyl-CoA. 2 Acetyl-CoA <=> CoA + Acetoacetyl-CoA (R00238, EC 2.3.1.9). Catalysed by acetyl-CoA C-acetyltransferase: LCH97_01450, LCH97_02225, LCH97_06585.
Pyruvate => Phosphoenolpyruvate. ATP + Pyruvate + H2O <=> AMP + Phosphoenolpyruvate + Orthophosphate (R00199, EC 2.7.9.2). Catalysed by pyruvate, water dikinase: ppsA (LCH97_17295).
Phosphoenolpyruvate => Oxaloacetate. Orthophosphate + Oxaloacetate <=> H2O + Phosphoenolpyruvate + CO2 (R00345, EC 4.1.1.31). Catalysed by phosphoenolpyruvate carboxylase: ppc (LCH97_13645).
Oxaloacetate => (S)-Malate. (S)-Malate + NAD+ <=> Oxaloacetate + NADH + H+ (R00342, EC 1.1.1.37). Catalysed by malate dehydrogenase: LCH97_08450.
Isocitrate => cis-Aconitate. Isocitrate <=> cis-Aconitate + H2O (R01900, EC 4.2.1.3). Catalysed by aconitate hydratase 2 / 2-methylisocitrate dehydratase: acnB (LCH97_05440).
cis-Aconitate => Citrate. Citrate <=> cis-Aconitate + H2O (R01325, EC 4.2.1.3). Catalysed by aconitate hydratase 2 / 2-methylisocitrate dehydratase: acnB.
Acetate => Acetyl-CoA. ATP + Acetate + CoA <=> AMP + Diphosphate + Acetyl-CoA (R00235, EC 6.2.1.1). Catalysed by acetyl-CoA synthetase: acs (LCH97_05905).

Name of this pathway: Carbon fixation pathways in prokaryotes - vog
KEGG pathway vog00720
Class: Metabolism > Energy metabolism

[Modules complete in this genome]
Phosphate acetyltransferase-acetate kinase pathway, acetyl-CoA => acetate (M00579)
